AGORA2 Escherichia coli KTE17: Others
Organism: Escherichia coli KTE17
6 reactions and 8 genes.

- L-Carnitinyl-CoA <=> crotonobetainyl-CoA + H2O in the cytosol. Carnityl-CoA dehydratse (EC 4.2.1.149), encoded by WP_000004399.1 or WE1_RS19530. MetaNetX MNXR20191.
- 2,3-Dihydroxybenzoate + ATP + H+ => (2,3-Dihydroxybenzoyl)adenylate + Diphosphate in the cytosol. 2,3-dihydroxybenzoate adenylate synthase (EC 2.7.7.58), encoded by WE1_RS17065. MetaNetX MNXR1543.
- L-Arginyl-Protein + H2O + H+ <=> Ammonium + Protein L-citrulline in the cytosol. Protein arginine iminohydrolase, encoded by WE1_RS17350.
- NADP+ + Protein dithiol <=> H+ + NADPH + Protein disulfide in the cytosol. NADPH protein-disulfide oxidoreductase, encoded by WE1_RS20995. MetaNetX MNXR7442.
- ATP + Dephospho-CoA + H+ <=> Adenine + 2-(5-triphosphoribosyl)-3-dephospho-CoA in the cytosol. triphosphoribosyl-dephospho-CoA synthase, encoded by WP_001295473.1 or WE1_RS07970.
- H2O + Peptide-L-methionine + Oxidized thioredoxin <=> Peptide-L-methionine (R)-S-oxide + Reduced thioredoxin in the cytosol. Peptide-methionine thioredoxin-disulfide S-oxidoreductase, encoded by WE1_RS11790. MetaNetX MNXR85179.